De Novo Triacylglycerol Biosynthesis TG(18:3(6Z,9Z,12Z)/16:0/20:4(5Z,8Z,11Z,14Z)) (SMP0156847, PW158516)

Organism: Bos taurus
Category: Metabolite Pathway / Metabolic
Propagated by homology from SMP0024447

Summary
A triglyceride (TG, triacylglycerol, TAG, or triacylglyceride) is an ester derived from glycerol and three fatty acids. Triglycerides are the main constituents of body fat in humans and other animals, as well as vegetable fat. They are also present in the blood to enable the bidirectional transference of adipose fat and blood glucose from the liver, and are a major component of human skin oils. (Wikipedia) De novo biosynthesis of triglycerides is also known as the phosphatidic acid pathway, and it is mainly associated with the liver and adipose tissue. All membrane-localized enzymes are coloured dark green in the image. First, dihydroxyacetone phosphate (or glycerone phosphate) from glycolysis is used by the cytosolic enzyme glycerol-3-phosphate dehydrogenase [NAD(+)] to synthesize sn-glycerol 3-phosphate. Second, the mitochondrial outer membrane enzyme glycerol-3-phosphate acyltransferase esterifies an acyl-group to the sn-1 position of sn-glycerol 3-phosphate to form 1-acyl-sn-glycerol 3-phosphate (lysophosphatidic acid or LPA). The next three steps are localized to the endoplasmic reticulum membrane. The enzyme 1-acyl-sn-glycerol-3-phosphate acyltransferase converts LPA into phosphatidic acid (1,2-diacyl-sn-glycerol 3-phosphate) by esterifying an acyl-group to the sn-2 position of the glycerol backbone. Next, magnesium-dependent phosphatidate phosphatase catalyzes the conversion of phosphatidic acid into diacylglycerol. Last, the enzyme diacylglycerol O-acyltransferase synthesizes triacylglycerol from diacylglycerol and a fatty acyl-CoA.

Reactions among these elements
1. PA(18:3(6Z,9Z,12Z)/16:0) + Water => DG(18:3(6Z,9Z,12Z)/16:0/0:0) + Phosphate; catalysed by Phosphatidate phosphatase
2. DG(18:3(6Z,9Z,12Z)/16:0/0:0) + Arachidonyl-CoA => TG(18:3(6Z,9Z,12Z)/16:0/20:4(5Z,8Z,11Z,14Z)) + Coenzyme A; catalysed by Diacylglycerol O-acyltransferase
3. Dihydroxyacetone phosphate + NADH => Glycerol 3-phosphate + NAD; catalysed by Glycerol-3-phosphate dehydrogenase [NAD(+)], cytoplasmic (GPD1)
4. γ-Linolenoyl-CoA + Glycerol 3-phosphate => Coenzyme A + LysoPA(18:3(6Z,9Z,12Z)/0:0); catalysed by Glycerol-3-phosphate acyltransferase (GNPAT)

Proteins
Glycerol-3-phosphate dehydrogenase [NAD(+)], cytoplasmic (GPD1, Q5EA88)

Metabolites
Arachidonyl-CoA; Coenzyme A; DG(18:3(6Z,9Z,12Z)/16:0/0:0); Dihydroxyacetone phosphate; Glycerol 3-phosphate; Hydrogen Ion; LysoPA(18:3(6Z,9Z,12Z)/0:0); NAD; NADH; PA(18:3(6Z,9Z,12Z)/16:0); Phosphate; TG(18:3(6Z,9Z,12Z)/16:0/20:4(5Z,8Z,11Z,14Z)); Water; γ-Linolenoyl-CoA

References
PMID 16305752, PMID 16276094, PMID 11860120, PMID 19393038, PMID 11827942, PMID 12077321